A KEGG organism pathway
Organism: Geminocystis sp. NIES-3709 (Prokaryotes > Bacteria > Cyanobacteriota > Geminocystis)
Derived from the reference map by orthology, which does not show that the pathway is active here.

## Genes
  GM3709_186: D-alanyl-D-alanine dipeptidase [K08641; EC 3.4.13.22]
  GM3709_3181: D-alanine--D-alanine ligase [K01921; EC 6.3.2.4]
  GM3709_1839: alanine racemase [K01775; EC 5.1.1.1]
  GM3709_1468: UDP-N-acetylmuramoylalanyl-D-glutamyl-2,6-diaminopimelate--D-alanyl-D-alanine ligase [K01929; EC 6.3.2.10]
  GM3709_2857: phospho-N-acetylmuramoyl-pentapeptide-transferase [K01000; EC 2.7.8.13]
  GM3709_1695: UDP-N-acetylglucosamine--N-acetylmuramyl- [K02563; EC 2.4.1.227]
  GM3709_1220: D-alanyl-D-alanine carboxypeptidase [K07260; EC 3.4.17.14]

Name of this pathway: Vancomycin resistance - Geminocystis sp. NIES-3709
KEGG pathway gen01502
Class: Human Diseases > Drug resistance: antimicrobial

Vancomycin (VCM) is a glycopeptide antibiotic agent that inhibits the synthesis of peptidolgycan in the production of bacterial cell walls. It is active in most Gram-positive bacteria and acts by binding to the D-Ala-D-Ala C-terminus of pentapeptide, thus blocking the addition of subunits to the peptidoglycan backbone. The resistance to VCM was first described among enterococci in the late 1980s in Europe. Subsequently, vancomycin-resistant enteococci (VRE) have been observed in many countries. The genes encoding resistance are carried on plasmids that can tranfer themselves from cell to cell and on tranponsons that can jump from plamids to the chromosome. Up to now, at least six resistance operon types are characterized, namely VanA, VanB, VanC, VanD, VanE and VanG. The VanA and VanB operons are detected on plasmids or in the chromosome, whereas the rest are found in the chromosome. In addition, Streptomyces, which is non-pathogenic, non-glycopeptide-producing actinomycete, also shows high-level resistance to VCM. In Streptomyces, novel genes (vanK and vanJ) are characterized with no counterparts found in the resistance clusters of pathogenic bacteria. The expression of vancomycin resistance pathway is induced by the VanS-VanR two component system, and D-Ala-D-Lac or D-Ala-D-Ser dipsipeptides are formed in place of D-Ala-D-Ala dipeptide. Thus, VCM cannot bind to pentadepsipeptide[D-Lac] or pentadepsipeptide[D-Ser]. The D-Ala-D-Lac variation shows high levels of resistance to VCM, especially in VanA type, wheras the D-Ala-D-Ser variation shows low levels of resistance. The modified pepidoglycan can interact with cross-linking enzymes (PBPs), thus cell wall is successfully formed.
